Cardiolipin Biosynthesis CL(18:2(9Z,12Z)/18:0/18:2(9Z,12Z)/22:5(7Z,10Z,13Z,16Z,19Z)) (SMP0071215, PW072231)

Organism: Mus musculus
Category: Metabolic

Description:
Cardiolipin (CL) is an important component of the inner mitochondrial membrane where it constitutes about 20% of the total lipid composition. It is essential for the optimal function of numerous enzymes that are involved in mitochondrial energy metabolism (Wikipedia). Cardiolipin biosynthesis occurs mainly in the mitochondria, but there also exists an alternative synthesis route for CDP-diacylglycerol that takes place in the endoplasmic reticulum. This second route may supplement this pathway. All membrane-localized enzymes are coloured dark green in the image. First, dihydroxyacetone phosphate (or glycerone phosphate) from glycolysis is used by the cytosolic enzyme glycerol-3-phosphate dehydrogenase [NAD(+)] to synthesize sn-glycerol 3-phosphate. Second, the mitochondrial outer membrane enzyme glycerol-3-phosphate acyltransferase esterifies an acyl-group to the sn-1 position of sn-glycerol 3-phosphate to form 1-acyl-sn-glycerol 3-phosphate (lysophosphatidic acid or LPA). Third, the enzyme 1-acyl-sn-glycerol-3-phosphate acyltransferase converts LPA into phosphatidic acid (PA or 1,2-diacyl-sn-glycerol 3-phosphate) by esterifying an acyl-group to the sn-2 position of the glycerol backbone. PA is then transferred to the inner mitochondrial membrane to continue cardiolipin synthesis. Fourth, magnesium-dependent phosphatidate cytidylyltransferase catalyzes the conversion of PA into CDP-diacylglycerol. Fifth, CDP-diacylglycerol--glycerol-3-phosphate 3-phosphatidyltransferase synthesizes phosphatidylglycerophosphate (PGP). Sixth, phosphatidylglycerophosphatase and protein-tyrosine phosphatase dephosphorylates PGP to form phosphatidylglycerol (PG). Last, cardiolipin synthase catalyzes the synthesis of cardiolipin by transferring a phosphatidyl group from a second CDP-diacylglycerol to PG. It requires a divalent metal cation cofactor.

Steps:
1. NADH + Dihydroxyacetone phosphate + Hydrogen Ion => NAD + Glycerol 3-phosphate; enzyme: Glycerol-3-phosphate dehydrogenase [NAD(+)], cytoplasmic (Gpd1)
2. Linoleoyl-CoA + Glycerol 3-phosphate => Coenzyme A + LPA(18:2(9Z,12Z)/0:0); enzyme: Glycerol-3-phosphate acyltransferase 1, mitochondrial (Gpam)
3. Stearoyl-CoA + LPA(18:2(9Z,12Z)/0:0) => Coenzyme A + PA(18:2(9Z,12Z)/18:0); enzyme: 1-acyl-sn-glycerol-3-phosphate acyltransferase epsilon (Agpat5)
4. Transport: PA(18:2(9Z,12Z)/18:0) [Mitochondrial Outer Membrane] => PA(18:2(9Z,12Z)/18:0) [Mitochondrial Inner Membrane]
5. Cytidine triphosphate + PA(18:2(9Z,12Z)/18:0) => CDP-DG(18:2(9Z,12Z)/18:0) + Pyrophosphate; enzyme: Phosphatidate cytidylyltransferase 2 (Cds2); EC 2.7.7.41
6. CDP-DG(18:2(9Z,12Z)/18:0) + Glycerol 3-phosphate => Cytidine monophosphate + PGP(18:2(9Z,12Z)/18:0); enzyme: CDP-diacylglycerol--glycerol-3-phosphate 3-phosphatidyltransferase, mitochondrial (Pgs1); EC 2.7.8.5
7. Water + PGP(18:2(9Z,12Z)/18:0) => PG(18:2(9Z,12Z)/18:0) + Phosphate; enzyme: Phosphatidylglycerophosphatase and protein-tyrosine phosphatase 1 (Ptpmt1)
8. PG(18:2(9Z,12Z)/18:0) + CDP-DG(18:2(9Z,12Z)/22:5(7Z,10Z,13Z,16Z,19Z)) => CL(18:2(9Z,12Z)/18:0/18:2(9Z,12Z)/22:5(7Z,10Z,13Z,16Z,19Z)) + Cytidine monophosphate; enzyme: Cardiolipin synthase (CMP-forming) (Crls1)

Linked pathways:
Glycolysis via Dihydroxyacetone phosphate

Proteins:
Glycerol-3-phosphate acyltransferase 1, mitochondrial (Gpam, Q61586); Phosphatidylglycerophosphatase and protein-tyrosine phosphatase 1 (Ptpmt1, Q66GT5); CDP-diacylglycerol--glycerol-3-phosphate 3-phosphatidyltransferase, mitochondrial (Pgs1, Q8BHF7); Phosphatidate cytidylyltransferase 2 (Cds2, Q99L43); 1-acyl-sn-glycerol-3-phosphate acyltransferase epsilon (Agpat5, Q9D1E8); Cardiolipin synthase (CMP-forming) (Crls1, Q80ZM8); Glycerol-3-phosphate dehydrogenase [NAD(+)], cytoplasmic (Gpd1, P13707)

Metabolites:
CDP-DG(18:2(9Z,12Z)/18:0); CDP-DG(18:2(9Z,12Z)/22:5(7Z,10Z,13Z,16Z,19Z)); CL(18:2(9Z,12Z)/18:0/18:2(9Z,12Z)/22:5(7Z,10Z,13Z,16Z,19Z)); Coenzyme A; Cytidine monophosphate; Cytidine triphosphate; Dihydroxyacetone phosphate; Glycerol 3-phosphate; Hydrogen Ion; LPA(18:2(9Z,12Z)/0:0); Linoleoyl-CoA; NAD; NADH; PA(18:2(9Z,12Z)/18:0); PG(18:2(9Z,12Z)/18:0); PGP(18:2(9Z,12Z)/18:0); Phosphate; Pyrophosphate; Stearoyl-CoA; Water